Lactobacillus parafarraginis DSM 18390 = JCM 14109 (Tjmoutinho/Lactobacillus): Alanine, aspartate and glutamate metabolism
Organism: Lentilactobacillus parafarraginis DSM 18390 = JCM 14109
16 reactions and 28 genes.
The model file names no subsystems; reactions are grouped by the subsystem or pathway that their identifiers have in BiGG, VMH, KEGG or MetaCyc, so a group may be only a fragment of its pathway.

reaction | equation | compartment | EC | gene rule | PMID
rxn00345_c: N-Acetyl-L-aspartate amidohydrolase | H2O + N-Acetyl-L-aspartate <=> Acetate + L-Aspartate | cytosol | 3.5.1.15 | 1423786_._3_._peg_._3174 | -
rxn00262_c: L-Aspartic acid:oxygen oxidoreductase (deaminating) | H2O + O2 + L-Aspartate => NH3 + H2O2 + Oxaloacetate | cytosol | 1.4.3.16, 1.4.3.2 | 1423786_._3_._peg_._2512 or 1423786_._3_._peg_._2513 | -
rxn00260_c: L-Aspartate:2-oxoglutarate aminotransferase | 2-Oxoglutarate + L-Aspartate <=> L-Glutamate + Oxaloacetate | cytosol | 2.6.1.1 | 1423786_._3_._peg_._1444 or 1423786_._3_._peg_._1481 or 1423786_._3_._peg_._171 or 1423786_._3_._peg_._1896 or 1423786_._3_._peg_._2284 or 1423786_._3_._peg_._3509 or 1423786_._3_._peg_._3649 | -
rxn01204_c: 4-Aminobutanoate:2-oxoglutarate aminotransferase | 2-Oxoglutarate + GABA <=> L-Glutamate + 4-Oxobutanoate | cytosol | 2.6.1.19 | 1423786_._3_._peg_._2313 | -
rxn00187_c: L-Glutamate:ammonia ligase (ADP-forming) | ATP + NH3 + L-Glutamate => ADP + Phosphate + L-Glutamine + H+ | cytosol | 6.3.1.2 | 1423786_._3_._peg_._910 | -
rxn00416_c: L-aspartate:L-glutamine amido-ligase (AMP-forming) | H2O + ATP + L-Aspartate + L-Glutamine => PPi + AMP + L-Glutamate + 2 H+ + L-Asparagine | cytosol | 6.3.5.4 | 1423786_._3_._peg_._2193 | -
rxn00184_c: L-Glutamate:NADP+ oxidoreductase (deaminating) | H2O + NADP + L-Glutamate <=> NADPH + NH3 + 2-Oxoglutarate + H+ | cytosol | 1.4.1.3, 1.4.1.4 | 1423786_._3_._peg_._1497 or 1423786_._3_._peg_._1498 | -
rxn00085_c: L-Glutamate:NADP+ oxidoreductase (transaminating) | NADP + 2 L-Glutamate <=> NADPH + 2-Oxoglutarate + L-Glutamine + H+ | cytosol | 1.4.1.13 | (1423786_._3_._peg_._1584 or 1423786_._3_._peg_._1585) and 1423786_._3_._peg_._1583 | -
rxn00342_c: L-Asparagine amidohydrolase | H2O + L-Asparagine => NH3 + L-Aspartate | cytosol | 3.5.1.1, 3.5.1.38 | 1423786_._3_._peg_._2132 | -
rxn01434_c: L-Citrulline:L-aspartate ligase (AMP-forming) | ATP + L-Aspartate + Citrulline <=> PPi + AMP + 2 H+ + L-Argininosuccinate | cytosol | 6.3.4.5 | 1423786_._3_._peg_._1194 | -
rxn00802_c: 2-(Nomega-L-arginino)succinate arginine-lyase (fumarate-forming) | L-Argininosuccinate <=> L-Arginine + Fumarate | cytosol | 4.3.2.1 | 1423786_._3_._peg_._1195 | -
rxn00347_c: L-Aspartate ammonia-lyase | L-Aspartate <=> NH3 + Fumarate | cytosol | 3.5.1.38, 4.3.1.1 | 1423786_._3_._peg_._2985 | -
rxn00509_c: Succinate-semialdehyde:NADP+ oxidoreductase | H2O + NADP + 4-Oxobutanoate => NADPH + Succinate + 2 H+ | cytosol | 1.2.1.16, 1.2.1.79 | 1423786_._3_._peg_._1630 or 1423786_._3_._peg_._1631 | -
rxn00508_c: Succinate-semialdehyde:NAD+ oxidoreductase | H2O + NAD + 4-Oxobutanoate => NADH + Succinate + 2 H+ | cytosol | 1.2.1.16, 1.2.1.24 | 1423786_._3_._peg_._1630 or 1423786_._3_._peg_._1631 | -
rxn00272_c: L-Alanine:glyoxylate aminotransferase | L-Alanine + Glyoxalate <=> Pyruvate + Glycine | cytosol | 2.6.1.44 | (1423786_._3_._peg_._2293 or 1423786_._3_._peg_._2294 or 1423786_._3_._peg_._2295) and (1423786_._3_._peg_._2293 or 1423786_._3_._peg_._2294 or 1423786_._3_._peg_._2295) | -
rxn00113_c: Carbon-dioxide:ammonia ligase (ADP-forming,carbamate-phosphorylating) | H2O + 2 ATP + CO2 + NH3 <=> 2 ADP + Phosphate + 3 H+ + Carbamoylphosphate | cytosol | 6.3.4.16, 6.3.4.16- | 1423786_._3_._peg_._857 | -